Lactobacillus mixtipabuli strain IWT30 (Tjmoutinho/Lactobacillus): Reactions with no subsystem (part 2 of 2)
Organism: Secundilactobacillus mixtipabuli
274 reactions and 201 genes.

134. Maltodextrin glucosidase (maltohexaose) (rxn08935_c)
   H2O + Maltohexaose ⇌ D-Glucose + Maltopentaose  (cytosol)
   Genes: 1435342_._4_._peg_._620

135. Maltodextrin glucosidase (maltotetraose) (rxn08933_c)
   H2O + Maltotetraose ⇌ D-Glucose + Amylotriose  (cytosol)
   Genes: 1435342_._4_._peg_._620

136. D-glucose aldose-ketose-isomerase (rxn00223_c), EC 5.3.1.5
   D-Glucose ⇌ D-Fructose  (cytosol)
   Genes: 1435342_._4_._peg_._1041 or 1435342_._4_._peg_._2263

137. ATP:D-fructose 6-phosphotransferase (rxn00547_c), EC 2.7.1.1, 2.7.1.4
   ATP + D-Fructose ⇌ ADP + H+ + D-fructose-6-phosphate  (cytosol)
   Genes: 1435342_._4_._peg_._395

138. ITP:D-fructose-6-phosphate 1-phosphotransferase (rxn00557_c), EC 2.7.1.11
   ITP + D-fructose-6-phosphate ⇌ H+ + IDP + D-fructose-1,6-bisphosphate  (cytosol)
   Genes: 1435342_._4_._peg_._1251 or 1435342_._4_._peg_._537

139. UTP:D-fructose-6-phosphate 1-phosphotransferase (rxn00556_c), EC 2.7.1.11
   UTP + D-fructose-6-phosphate ⇌ UDP + H+ + D-fructose-1,6-bisphosphate  (cytosol)
   Genes: 1435342_._4_._peg_._1251 or 1435342_._4_._peg_._537

140. ADP:D-fructose-6-phosphate 1-phosphotransferase (rxn04043_c), EC 2.7.1.146
   ADP + D-fructose-6-phosphate ⇌ AMP + 2 H+ + D-fructose-1,6-bisphosphate  (cytosol)
   Genes: 1435342_._4_._peg_._1889

141. CTP:D-fructose-6-phosphate 1-phosphotransferase (rxn00554_c), EC 2.7.1.11
   CTP + D-fructose-6-phosphate ⇌ H+ + CDP + D-fructose-1,6-bisphosphate  (cytosol)
   Genes: 1435342_._4_._peg_._1251 or 1435342_._4_._peg_._537

142. D-glucose-6-phosphate aldose-ketose-isomerase (rxn00558_c), EC 5.3.1.9
   D-glucose-6-phosphate ⇌ D-fructose-6-phosphate  (cytosol)
   Genes: 1435342_._4_._peg_._2263

143. Maltodextrin glucosidase (maltoheptaose) (rxn08936_c)
   H2O + Maltoheptaose ⇌ D-Glucose + Maltohexaose  (cytosol)
   Genes: 1435342_._4_._peg_._620

144. ATP:nucleoside-phosphate phosphotransferase (rxn05814_c), EC 2.7.4.4
   ATP + Nucleoside phosphate ⇌ ADP + NDP  (cytosol)
   Genes: 1435342_._4_._peg_._1688

145. diacylglycerol kinase (n-C14:1) (rxn08296_c), EC 2.7.1.107
   ATP + 1,2-Diacyl-sn-glycerol ditetradec-7-enoyl ⇌ ADP + 1,2-ditetradec-7-enoyl-sn-glycerol 3-phosphate  (cytosol)
   Genes: 1435342_._4_._peg_._1541

146. CDP-diacylglycerol synthetase (n-C14:1) (rxn08308_c), EC 2.7.7.41
   CTP + 1,2-ditetradec-7-enoyl-sn-glycerol 3-phosphate ⇌ PPi + H+ + CDP-1,2-ditetradec-7-enoylglycerol  (cytosol)
   Genes: 1435342_._4_._peg_._1488

147. rxn03185 (rxn03185_c), EC 2.4.99.8
   CMP-N-acetylneuraminate + GD1a ⇌ CMP + H+ + GT1b  (cytosol)
   Genes: 1435342_._4_._peg_._1693

148. rxn02687 (rxn02687_c), EC 1.1.1.379, 1.2.1.-
   NAD + (R)-Mandelate ⇌ NADH + H+ + Benzoylformate  (cytosol)
   Genes: 1435342_._4_._peg_._948

149. ATP:sedoheptulose 1-phosphotransferase (rxn02703_c), EC 2.7.1.3
   ATP + Volemulose ⇌ ADP + Sedoheptulose 1-phosphate  (cytosol)
   Genes: 1435342_._4_._peg_._798

150. reduced-riboflavin:NAD+ oxidoreductase (rxn08521_c), EC 1.5.1.30, 1.5.1.41
   NADH + 2 H+ + Riboflavin ⇌ NAD + Reduced riboflavin  (cytosol)
   Genes: 1435342_._4_._peg_._1587 or 1435342_._4_._peg_._1696

151. NAD kinase (dTTP) (rxn10060_c), EC 2.7.1.23
   NAD + TTP ⇌ NADP + H+ + dTDP  (cytosol)
   Genes: 1435342_._4_._peg_._1318

152. methionyl aminopeptidase (rxn12638_c)
   H2O + gly-pro-L → Glycine + L-Proline  (cytosol)
   Genes: (1435342_._4_._peg_._378 or 1435342_._4_._peg_._917) or 1435342_._4_._peg_._1700

153. lactate oxidation (rxn08792_c), EC 1.1.2.3
   L-Lactate + Ubiquinone-8 → Pyruvate + Ubiquinol-8  (cytosol)
   Genes: 1435342_._4_._peg_._172 or 1435342_._4_._peg_._2300 or 1435342_._4_._peg_._727

154. isopentadecanoyl-Diacylglycerol kinase (rxn10256_c), EC 2.7.1.107
   ATP + 1,2-Diisopentadecanoyl-sn-glycerol ⇌ ADP + 1,2-diisopentadecanoyl-sn-glycerol 3-phosphate  (cytosol)
   Genes: 1435342_._4_._peg_._1541

155. isopentadecanoyl-phosphatidate cytidylyltransferase (rxn10223_c), EC 2.7.7.41
   CTP + 1,2-diisopentadecanoyl-sn-glycerol 3-phosphate ⇌ PPi + H+ + CDP-1,2-diisopentadecanoylglycerol  (cytosol)
   Genes: 1435342_._4_._peg_._1488

156. Biuret amidohydrolase (rxn03848_c), EC 3.5.1.84
   H2O + H+ + Biuret ⇌ CO2 + NH3 + Urea  (cytosol)
   Genes: 1435342_._4_._peg_._1371 or 1435342_._4_._peg_._57

157. D-ribose aldose-ketose-isomerase (rxn00798_c), EC 5.3.1.20
   D-Ribose ⇌ D-Ribulose  (cytosol)
   Genes: 1435342_._4_._peg_._1861

158. diacylglycerol kinase (n-C18:1) (rxn08300_c), EC 2.7.1.107
   ATP + 1,2-Diacyl-sn-glycerol dioctadec-11-enoyl ⇌ ADP + 1,2-dioctadec-11-enoyl-sn-glycerol 3-phosphate  (cytosol)
   Genes: 1435342_._4_._peg_._1541

159. CDP-diacylglycerol synthetase (n-C18:1) (rxn08312_c), EC 2.7.7.41
   CTP + 1,2-dioctadec-11-enoyl-sn-glycerol 3-phosphate ⇌ PPi + H+ + CDP-1,2-dioctadec-11-enoylglycerol  (cytosol)
   Genes: 1435342_._4_._peg_._1488

160. diacylglycerol kinase (n-C16:0) (rxn08297_c), EC 2.7.1.107
   ATP + 1,2-Diacyl-sn-glycerol dihexadecanoyl ⇌ ADP + 1,2-dihexadecanoyl-sn-glycerol 3-phosphate  (cytosol)
   Genes: 1435342_._4_._peg_._1541

161. CDP-diacylglycerol synthetase (n-C16:0) (rxn08309_c), EC 2.7.7.41
   CTP + 1,2-dihexadecanoyl-sn-glycerol 3-phosphate ⇌ PPi + H+ + CDP-1,2-dihexadecanoylglycerol  (cytosol)
   Genes: 1435342_._4_._peg_._1488

162. 14-methyl-trans-pentadec-2-enoyl-ACP:NAD+ oxidoreductase (A-specific) (rxn05450_c), EC 1.3.1.0
   NADH + H+ + 14-methyl-trans-pentadec-2-enoyl-ACP → NAD + 14-methyl-pentadecanoyl-ACP  (cytosol)
   Genes: 1435342_._4_._peg_._18

163. Undecaprenyl-diphospho-N-acetylmuramoyl-(N-acetylglucosamine)- (rxn03406_c), EC 6.3.1.2
   ATP + NH3 + Undecaprenyl-diphospho-N-acetylmuramoyl-(N-acetylglucosamine)-L-alanyl-D-glutamyl-L-lysyl-D-alanyl-D-alanine → ADP + Phosphate + H+ + Undecaprenyl-diphospho-N-acetylmuramoyl-(N-acetylglucosamine)-L-alanyl-D-glutaminyl-L-lysyl-D-alanyl-D-alanine  (cytosol)
   Genes: 1435342_._4_._peg_._290

164. 10-methyl-trans-undec-2-enoyl-ACP:NAD+ oxidoreductase (A-specific) (rxn05448_c), EC 1.3.1.0
   NADH + H+ + 10-methyl-trans-undec-2-enoyl-ACP → NAD + 10-methyl-undecanoyl-ACP  (cytosol)
   Genes: 1435342_._4_._peg_._18

165. 10-methyl-undecanoyl-ACP:malonyl-[acyl-carrier-protein] C-acyltransferase (decarboxylating) (rxn05425_c), EC 2.3.1.0
   Malonyl-acyl-carrierprotein- + 10-methyl-undecanoyl-ACP → CO2 + ACP + 12-methyl-3-oxo-tridecanoyl-ACP  (cytosol)
   Genes: 1435342_._4_._peg_._1709 and 1435342_._4_._peg_._1714

166. 6-methyl-trans-hept-2-enoyl-ACP:NAD+ oxidoreductase (A-specific) (rxn05446_c), EC 1.3.1.0
   NADH + H+ + 6-methyl-trans-hept-2-enoyl-ACP → NAD + 6-methyl-heptanoyl-ACP  (cytosol)
   Genes: 1435342_._4_._peg_._18

167. 6-methyl-heptanoyl-ACP:malonyl-[acyl-carrier-protein] C-acyltransferase (decarboxylating) (rxn05417_c), EC 2.3.1.0
   Malonyl-acyl-carrierprotein- + 6-methyl-heptanoyl-ACP → CO2 + ACP + 8-methyl-3-oxo-nonanoyl-ACP  (cytosol)
   Genes: 1435342_._4_._peg_._1709 and 1435342_._4_._peg_._1714

168. guanylate kinase (GMP:dATP) (rxn09562_c)
   H+ + dATP + GMP ⇌ GDP + dADP  (cytosol)
   Genes: 1435342_._4_._peg_._1688

169. rxn03282 (rxn03282_c), EC 1.1.1.1
   NAD + 5beta-Cholestane-3alpha,7alpha,26-triol ⇌ NADH + H+ + 3alpha,7alpha-Dihydroxy-5beta-cholestan-26-al  (cytosol)
   Genes: 1435342_._4_._peg_._1284 or 1435342_._4_._peg_._1413 or 1435342_._4_._peg_._1572 or 1435342_._4_._peg_._1904 or 1435342_._4_._peg_._322

170. Isomaltose 6-alpha-D-glucanohydrolase (rxn01259_c), EC 3.2.1.10
   H2O + Brachiose → 2 D-Glucose  (cytosol)
   Genes: 1435342_._4_._peg_._620

171. RNA transcription (rxn13784_c)
   → RNA transcription  (cytosol)
   Genes: 1435342_._4_._peg_._1213 and 1435342_._4_._peg_._1245 and 1435342_._4_._peg_._1246 and 1435342_._4_._peg_._1493 and 1435342_._4_._peg_._1657 and 1435342_._4_._peg_._2000 and 1435342_._4_._peg_._2027 and 1435342_._4_._peg_._2028 and 1435342_._4_._peg_._2076

172. N-Methylhexanamide amidohydrolase (rxn02584_c), EC 3.5.1.39
   H2O + N-Methylhexanamide ⇌ Methanamine + Hexanoate  (cytosol)
   Genes: 1435342_._4_._peg_._2127

173. alpha-D-Hexose 1-phosphate 1,6-phosphomutase (rxn02379_c), EC 5.4.2.2
   alpha-D-Hexose 1-phosphate ⇌ alpha-D-Hexose 6-phosphate  (cytosol)
   Genes: 1435342_._4_._peg_._533 or 1435342_._4_._peg_._921

174. Acetyl-CoA:maltose O-acetyltransferase (rxn01133_c), EC 2.3.1.79
   Acetyl-CoA + Maltose → CoA + Acetyl-maltose  (cytosol)
   Genes: 1435342_._4_._peg_._927

175. aminopeptidase (rxn12643_c), EC 3.4.13.18
   H2O + Ala-Leu → L-Alanine + L-Leucine  (cytosol)
   Genes: (1435342_._4_._peg_._378 or 1435342_._4_._peg_._917) or 1435342_._4_._peg_._1700

176. isotetradecanoyl-lipoteichoic acid synthesis (n=24), linked, unsubstituted (rxn10294_c), EC 2.7.8.12
   24 CDPglycerol + Diglucosyl-1,2 diisotetradecanoylglycerol ⇌ 24 CMP + 24 H+ + Isotetradecanoyllipoteichoic acid (n=24), linked, unsubstituted  (cytosol)
   Genes: 1435342_._4_._peg_._1527

177. Secondary_alcohol:NAD+ oxidoreductase (rxn05872_c), EC 1.1.1.1
   NAD + Secondary alcohol ⇌ NADH + H+ + Ketone  (cytosol)
   Genes: 1435342_._4_._peg_._1284 or 1435342_._4_._peg_._1413 or 1435342_._4_._peg_._1572 or 1435342_._4_._peg_._1904 or 1435342_._4_._peg_._322

178. Protein biosynthesis (rxn13782_c)
   → Protein biosynthesis  (cytosol)
   Genes: (1435342_._4_._peg_._1226 or 1435342_._4_._peg_._614) and 1435342_._4_._peg_._1 and 1435342_._4_._peg_._1105 and 1435342_._4_._peg_._1151 and 1435342_._4_._peg_._1152 and 1435342_._4_._peg_._1153 and 1435342_._4_._peg_._1205 and 1435342_._4_._peg_._1206 and 1435342_._4_._peg_._1212 and 1435342_._4_._peg_._1214 and 1435342_._4_._peg_._1215 and 1435342_._4_._peg_._1216 and 1435342_._4_._peg_._1220 and 1435342_._4_._peg_._1221 and 1435342_._4_._peg_._1222 and 1435342_._4_._peg_._1223 and 1435342_._4_._peg_._1224 and 1435342_._4_._peg_._1225 and 1435342_._4_._peg_._1227 and 1435342_._4_._peg_._1228 and 1435342_._4_._peg_._1229 and 1435342_._4_._peg_._1230 and 1435342_._4_._peg_._1231 and 1435342_._4_._peg_._1232 and 1435342_._4_._peg_._1233 and 1435342_._4_._peg_._1234 and 1435342_._4_._peg_._1235 and 1435342_._4_._peg_._1236 and 1435342_._4_._peg_._1237 and 1435342_._4_._peg_._1238 and 1435342_._4_._peg_._1239 and 1435342_._4_._peg_._1240 and 1435342_._4_._peg_._1242 and 1435342_._4_._peg_._1243 and 1435342_._4_._peg_._1250 and 1435342_._4_._peg_._1340 and 1435342_._4_._peg_._1389 and 1435342_._4_._peg_._1390 and 1435342_._4_._peg_._1482 and 1435342_._4_._peg_._1520 and 1435342_._4_._peg_._1521 and 1435342_._4_._peg_._1531 and 1435342_._4_._peg_._1546 and 1435342_._4_._peg_._1547 and 1435342_._4_._peg_._1628 and 1435342_._4_._peg_._1645 and 1435342_._4_._peg_._1649 and 1435342_._4_._peg_._1676 and 1435342_._4_._peg_._1684 and 1435342_._4_._peg_._1701 and 1435342_._4_._peg_._1703 and 1435342_._4_._peg_._1807 and 1435342_._4_._peg_._1808 and 1435342_._4_._peg_._1816 and 1435342_._4_._peg_._1817 and 1435342_._4_._peg_._2001 and 1435342_._4_._peg_._2009 and 1435342_._4_._peg_._2011 and 1435342_._4_._peg_._2016 and 1435342_._4_._peg_._2143 and 1435342_._4_._peg_._2149 and 1435342_._4_._peg_._2267 and 1435342_._4_._peg_._2274 and 1435342_._4_._peg_._2288 and 1435342_._4_._peg_._2293 and 1435342_._4_._peg_._2304 and 1435342_._4_._peg_._303 and 1435342_._4_._peg_._310 and 1435342_._4_._peg_._311 and 1435342_._4_._peg_._324 and 1435342_._4_._peg_._334 and 1435342_._4_._peg_._335 and 1435342_._4_._peg_._337 and 1435342_._4_._peg_._367 and 1435342_._4_._peg_._553

179. isohexadecanoyl-Diacylglycerol kinase (rxn10258_c), EC 2.7.1.107
   ATP + 1,2-Diisohexadecanoyl-sn-glycerol ⇌ ADP + 1,2-diisohexadecanoyl-sn-glycerol 3-phosphate  (cytosol)
   Genes: 1435342_._4_._peg_._1541

180. isohexadecanoyl-phosphatidate cytidylyltransferase (rxn10225_c), EC 2.7.7.41
   CTP + 1,2-diisohexadecanoyl-sn-glycerol 3-phosphate ⇌ PPi + H+ + CDP-1,2-diisohexadecanoylglycerol  (cytosol)
   Genes: 1435342_._4_._peg_._1488

181. Maltodextrin glucosidase (dextrin) (rxn09989_c)
   5 H2O + Dextrin → 6 D-Glucose  (cytosol)
   Genes: 1435342_._4_._peg_._620

182. UDPglucosamine 4-epimerase (rxn02737_c), EC 5.1.3.16
   UDP-glucosamine ⇌ UDP-galactosamine  (cytosol)
   Genes: 1435342_._4_._peg_._900

183. 3-Phospho-D-glyceroyl phosphate phosphohydrolase (rxn01103_c), EC 3.6.1.7
   H2O + 1,3-Bisphospho-D-glycerate → Phosphate + H+ + 3-Phosphoglycerate  (cytosol)
   Genes: 1435342_._4_._peg_._315

184. Arbutin 6-phosphate glucohydrolase (rxn08025_c), EC 3.2.1.86
   H2O + Arbutin-6P ⇌ D-glucose-6-phosphate + Quinol  (cytosol)
   Genes: 1435342_._4_._peg_._1036

185. trehalose 6-phosphate:phosphate b-D-glucosyltransferase (rxn04020_c), EC 2.4.1.216
   Phosphate + Trehalose 6-phosphate ⇌ D-glucose-6-phosphate + beta-D-Glucose 1-phosphate  (cytosol)
   Genes: 1435342_._4_._peg_._532

186. 6-phospho-beta-glucosidase (rxn09992_c)
   H2O + Salicin-6P → D-glucose-6-phosphate + Saligenin  (cytosol)
   Genes: 1435342_._4_._peg_._1036

187. ATP:erythritol 4-phosphotransferase (rxn01754_c), EC 2.7.1.27
   ATP + Phycite ⇌ ADP + D-Erythritol 4-phosphate  (cytosol)
   Genes: 1435342_._4_._peg_._1640 or 1435342_._4_._peg_._203

188. 3-Oxooctodecanoyl-ACP:malonyl-[acyl-carrier-protein] C-acyltransferase (decarboxylating) (rxn05460_c), EC 2.3.1.0
   hexadecanoyl-acp + Malonyl-acyl-carrierprotein- → CO2 + ACP + 3-Oxooctodecanoyl-ACP  (cytosol)
   Genes: 1435342_._4_._peg_._1709 and 1435342_._4_._peg_._1714

189. rxn04132 (rxn04132_c)
   H2O + 5-Hydroxyisourate → CO2 + H+ + (R)-Allantoin  (cytosol)

190. L-Lactate dehydrogenase (menaquinone) (rxn08793_c), EC 1.1.2.3
   L-Lactate + Menaquinone 8 → Pyruvate + Menaquinol 8  (cytosol)
   Genes: 1435342_._4_._peg_._172 or 1435342_._4_._peg_._2300 or 1435342_._4_._peg_._727

191. ATP:viomycin O-phosphotransferase (rxn02576_c), EC 2.7.1.103
   ATP + Viomycin ⇌ ADP + H+ + O-Phosphoviomycin  (cytosol)
   Genes: 1435342_._4_._peg_._1541

192. anteisopentadecanoyl-Diacylglycerol kinase (rxn10257_c), EC 2.7.1.107
   ATP + 1,2-Dianteisopentadecanoyl-sn-glycerol ⇌ ADP + 1,2-dianteisopentadecanoyl-sn-glycerol 3-phosphate  (cytosol)
   Genes: 1435342_._4_._peg_._1541

193. anteisopentadecanoyl-phosphatidate cytidylyltransferase (rxn10224_c), EC 2.7.7.41
   CTP + 1,2-dianteisopentadecanoyl-sn-glycerol 3-phosphate ⇌ PPi + H+ + CDP-1,2-dianteisopentadecanoylglycerol  (cytosol)
   Genes: 1435342_._4_._peg_._1488

194. anteisopentadecanoyl-lipoteichoic acid synthesis (n=24), linked, unsubstituted (rxn10296_c), EC 2.7.8.12
   24 CDPglycerol + Diglucosyl-1,2 dianteisopentadecanoylglycerol ⇌ 24 CMP + 24 H+ + Anteisopentadecanoyllipoteichoic acid (n=24), linked, unsubstituted  (cytosol)
   Genes: 1435342_._4_._peg_._1527

195. ATP:protein-L-histidine N(pi)-phosphotransferase (rxn06197_c), EC 2.7.13.1
   ATP + Protein histidine ⇌ ADP + H+ + Protein N-pros-phosphohistidine  (cytosol)
   Genes: 1435342_._4_._peg_._1016 or 1435342_._4_._peg_._1077 or 1435342_._4_._peg_._980

196. rxn06750 (rxn06750_c), EC 2.4.99.8
   CMP-N-acetylneuraminate + GM2 ⇌ CMP + H+ + GD2  (cytosol)
   Genes: 1435342_._4_._peg_._1693

197. PPTT (rxn03892_c), EC 2.5.1.-, 2.5.1.33
   Isopentenyldiphosphate + pendp → PPi + H+ + all-trans-Hexaprenyl diphosphate  (cytosol)
   Genes: 1435342_._4_._peg_._514

198. trans-hexaprenyltranstransferase (rxn03891_c), EC 2.5.1.-, 2.5.1.30
   Isopentenyldiphosphate + all-trans-Hexaprenyl diphosphate → PPi + H+ + all-trans-Heptaprenyl diphosphate  (cytosol)
   Genes: 1435342_._4_._peg_._514

199. rxn12008 (rxn12008_c), EC 2.5.1.-
   Isopentenyldiphosphate + all-trans-Heptaprenyl diphosphate → PPi + H+ + Farnesylfarnesylgeraniol  (cytosol)

200. 4-methyl-trans-pent-2-enoyl-ACP:NAD+ oxidoreductase (A-specific) (rxn05445_c), EC 1.3.1.0
   NADH + H+ + 4-methyl-trans-pent-2-enoyl-ACP → NAD + 4-methyl-pentanoyl-ACP  (cytosol)
   Genes: 1435342_._4_._peg_._18

201. 4-methyl-pentanoyl-ACP:malonyl-[acyl-carrier-protein] C-acyltransferase (decarboxylating) (rxn05413_c), EC 2.3.1.0
   Malonyl-acyl-carrierprotein- + 4-methyl-pentanoyl-ACP → CO2 + ACP + 6-methyl-3-oxo-heptanoyl-ACP  (cytosol)
   Genes: 1435342_._4_._peg_._1709 and 1435342_._4_._peg_._1714

202. 12-methyl-trans-tridec-2-enoyl-ACP:NAD+ oxidoreductase (A-specific) (rxn05449_c), EC 1.3.1.0
   NADH + H+ + 12-methyl-trans-tridec-2-enoyl-ACP → NAD + 12-methyl-tridecanoyl-ACP  (cytosol)
   Genes: 1435342_._4_._peg_._18

203. 12-methyl-tridecanoyl-ACP:malonyl-[acyl-carrier-protein] C-acyltransferase (decarboxylating) (rxn05429_c), EC 2.3.1.0
   Malonyl-acyl-carrierprotein- + 12-methyl-tridecanoyl-ACP → CO2 + ACP + 14-methyl-3-oxo-pentadecanoyl-ACP  (cytosol)
   Genes: 1435342_._4_._peg_._1709 and 1435342_._4_._peg_._1714

204. [Protein]-L-serine epimerase (rxn06870_c), EC 5.1.1.16
   Protein serine ⇌ [Protein]-D-serine  (cytosol)
   Genes: 1435342_._4_._peg_._1097

205. ADP:D-ribose-5-phosphate adenylyltransferase (rxn00773_c), EC 2.7.7.35
   ADP + ribose-5-phosphate ⇌ Phosphate + ADPribose  (cytosol)
   Genes: 1435342_._4_._peg_._1128

206. isopentadecanoyl-lipoteichoic acid synthesis (n=24), linked, unsubstituted (rxn10295_c), EC 2.7.8.12
   24 CDPglycerol + Diglucosyl-1,2 diisopentadecanoylglycerol ⇌ 24 CMP + 24 H+ + Isopentadecanoyllipoteichoic acid (n=24), linked, unsubstituted  (cytosol)
   Genes: 1435342_._4_._peg_._1527

207. CMP-N-acetylneuraminate:alpha-N-acetylneuraminyl-2,3-beta-D-galactoside alpha-2,8-N-acetylneuraminyltransferase (rxn06728_c), EC 2.4.99.8
   CMP-N-acetylneuraminate + alpha-N-Acetylneuraminyl-2,3-beta-D-galactosyl-R ⇌ CMP + H+ + alpha-N-Acetylneuraminyl-2,8-alpha-N-acetylneuraminyl-2,3-beta-D- galactosyl-R  (cytosol)
   Genes: 1435342_._4_._peg_._1693

208. Lysolecithin 2,3-acylmutase (rxn02391_c), EC 5.4.1.1
   3-Lysolecithin ⇌ 2-Lysolecithin  (cytosol)
   Genes: 1435342_._4_._peg_._1721

209. CoA,glutathione:NADP+ oxidoreductase (disulfide-forming) (rxn03980_c), EC 1.8.1.10
   NADP + CoA + GSH ⇌ NADPH + CoA-glutathione  (cytosol)
   Genes: 1435342_._4_._peg_._1304

210. 3-Hydroxy-2-methylpropanoate:NAD+ oxidoreductase (rxn01480_c), EC 1.1.1.31
   NAD + 3-Hydroxyisobutyrate ⇌ NADH + H+ + 3-Oxo-2-methylpropanoate  (cytosol)
   Genes: 1435342_._4_._peg_._1293 or 1435342_._4_._peg_._254 or 1435342_._4_._peg_._430 or 1435342_._4_._peg_._666

211. Dihydrolipoamide:NAD+ oxidoreductase (rxn01241_c), EC 1.8.1.4
   NAD + Dihydrolipoamide ⇌ NADH + H+ + Lipoamide  (cytosol)
   Genes: 1435342_._4_._peg_._1375

212. diacylglycerol kinase (n-C12:0) (rxn08294_c), EC 2.7.1.107
   ATP + 1,2-Diacyl-sn-glycerol didodecanoyl ⇌ ADP + 1,2-didodecanoyl-sn-glycerol 3-phosphate  (cytosol)
   Genes: 1435342_._4_._peg_._1541

213. CDP-diacylglycerol synthetase (n-C12:0) (rxn08306_c), EC 2.7.7.41
   CTP + 1,2-didodecanoyl-sn-glycerol 3-phosphate ⇌ PPi + H+ + CDP-1,2-didodecanoylglycerol  (cytosol)
   Genes: 1435342_._4_._peg_._1488

214. 6-phospho-beta-D-glucosyl-(1->4)-D-glucose 6-phosphoglucohydrolase (rxn00608_c), EC 3.2.1.86
   H2O + cellobiose 6-phoshate → D-Glucose + D-glucose-6-phosphate  (cytosol)
   Genes: 1435342_._4_._peg_._1036 or 1435342_._4_._peg_._1036

215. 8-methyl-trans-non-2-enoyl-ACP:NAD+ oxidoreductase (A-specific) (rxn05447_c), EC 1.3.1.0
   NADH + H+ + 8-methyl-trans-non-2-enoyl-ACP → NAD + 8-methyl-nonanoyl-ACP  (cytosol)
   Genes: 1435342_._4_._peg_._18

216. 8-methyl-nonanoyl-ACP:malonyl-[acyl-carrier-protein] C-acyltransferase (decarboxylating) (rxn05421_c), EC 2.3.1.0
   Malonyl-acyl-carrierprotein- + 8-methyl-nonanoyl-ACP → CO2 + ACP + 10-methyl-3-oxo-undecanoyl-ACP  (cytosol)
   Genes: 1435342_._4_._peg_._1709 and 1435342_._4_._peg_._1714

217. myristoyl-lipoteichoic acid synthesis (n=24), linked, unsubstituted (rxn10290_c), EC 2.7.8.12
   24 CDPglycerol + Diglucosyl-1,2 dimyristoylglycerol ⇌ 24 CMP + 24 H+ + Myristoyllipoteichoic acid (n=24), linked, unsubstituted  (cytosol)
   Genes: 1435342_._4_._peg_._1527

218. Undecaprenyl-diphospho-N-acetylmuramoyl-(N-acetylglucosamine)- (rxn03409_c), EC 6.3.1.2
   ATP + NH3 + Undecaprenyl-diphospho-N-acetylmuramoyl--N-acetylglucosamine-L-ala-D-glu-meso-2-6-diaminopimeloyl-D-ala-D-ala → ADP + Phosphate + H+ + Undecaprenyl-diphospho-N-acetylmuramoyl-(N-acetylglucosamine)-L-alanyl-D-glutaminyl-meso-2,6-diaminopimeloyl-D-alanyl-D-alanine  (cytosol)
   Genes: 1435342_._4_._peg_._290

219. CDP-glycerol:poly(glycerophosphate) glycerophosphotransferase (rxn10192_c), EC 2.7.8.12
   45 CDPglycerol + N-Acetyl-beta-D-mannosaminyl-1,4-N-acetyl-D- glucosaminyldiphosphoundecaprenol ⇌ 45 CMP + 45 H+ + Prenol-45n teichoic acid  (cytosol)
   Genes: 1435342_._4_._peg_._1525 and 1435342_._4_._peg_._1527

220. Poly(glycerol-phosphate) alpha-glucosyltransferase (rxn10193_c), EC 2.4.1.52
   45 UDP-glucose + Prenol-45n teichoic acid → 45 UDP + Prenol-45n teichoic acid-glucose substituted  (cytosol)

221. D-alanine-poly(phosphoribitol) ligase (rxn10191_c), EC 6.1.1.13
   45 ATP + 45 D-Alanine + Prenol-45n teichoic acid → 45 PPi + 45 AMP + 90 H+ + Prenol-45n teichoic acid-alanine substituted  (cytosol)

222. adenylate kinase (Inorganic triphosphate) (rxn10052_c)
   AMP + Triphosphate ⇌ ADP + PPi  (cytosol)
   Genes: 1435342_._4_._peg_._1218

223. rxn04133 (rxn04133_c)
   H2O + 5-Hydroxyisourate → CO2 + H+ + Allantoin  (cytosol)

224. Allantoin amidohydrolase (rxn01748_c), EC 3.5.2.5
   H2O + Allantoin ⇌ Allantoate  (cytosol)
   Genes: 1435342_._4_._peg_._790

225. palmitoyl-lipoteichoic acid synthesis (n=24), linked, unsubstituted (rxn10289_c), EC 2.7.8.12
   24 CDPglycerol + Diglucosyl-1,2 dipalmitoylglycerol ⇌ 24 CMP + 24 H+ + Palmitoyllipoteichoic acid (n=24), linked, unsubstituted  (cytosol)
   Genes: 1435342_._4_._peg_._1527

226. Acetamide amidohydrolase (rxn00231_c), EC 3.5.1.4
   H2O + Acetamide → NH3 + Acetate  (cytosol)
   Genes: 1435342_._4_._peg_._1014

227. hydrogen peroxide reductase (thioredoxin) (rxn09296_c), EC 1.11.1.-
   H2O2 + trdrd → 2 H2O + trdox  (cytosol)
   Genes: Thioredoxin or Thioredoxin

228. trans-Octodec-2-enoyl-ACP:NAD+ oxidoreductase (A-specific) (rxn05464_c), EC 1.3.1.0
   NADH + H+ + trans-Octodec-2-enoyl-ACP → NAD + Octodecanoyl-ACP  (cytosol)
   Genes: 1435342_._4_._peg_._18

229. isotetradecanoyl-Diacylglycerol kinase (rxn10255_c), EC 2.7.1.107
   ATP + 1,2-Diisotetradecanoyl-sn-glycerol ⇌ ADP + 1,2-diisotetradecanoyl-sn-glycerol 3-phosphate  (cytosol)
   Genes: 1435342_._4_._peg_._1541

230. isotetradecanoyl-phosphatidate cytidylyltransferase (rxn10222_c), EC 2.7.7.41
   CTP + 1,2-diisotetradecanoyl-sn-glycerol 3-phosphate ⇌ PPi + H+ + CDP-1,2-diisotetradecanoylglycerol  (cytosol)
   Genes: 1435342_._4_._peg_._1488

231. rxn06759 (rxn06759_c), EC 2.4.99.8
   CMP-N-acetylneuraminate + GM1 ⇌ CMP + H+ + GD1b  (cytosol)
   Genes: 1435342_._4_._peg_._1693

232. diacylglycerol kinase (n-C14:0) (rxn08295_c), EC 2.7.1.107
   ATP + 1,2-Diacyl-sn-glycerol ditetradecanoyl ⇌ ADP + 1,2-ditetradecanoyl-sn-glycerol 3-phosphate  (cytosol)
   Genes: 1435342_._4_._peg_._1541

233. CDP-diacylglycerol synthetase (n-C14:0) (rxn08307_c), EC 2.7.7.41
   CTP + 1,2-ditetradecanoyl-sn-glycerol 3-phosphate ⇌ PPi + H+ + CDP-1,2-ditetradecanoylglycerol  (cytosol)
   Genes: 1435342_._4_._peg_._1488

234. 2-dehydropantoate formaldehyde-lyase (3-methyl-2-oxobutanoate-forming) (rxn00905_c), EC 2.1.2.11, 4.1.2.12
   2-Dehydropantoate ⇌ Formaldehyde + 3-Methyl-2-oxobutanoate  (cytosol)
   Genes: 1435342_._4_._peg_._543

235. formaldehyde:NAD+ oxidoreductase (mycothiol-formylating) (rxn03618_c), EC 1.2.1.-, 1.2.1.66
   NAD + Formaldehyde + Mycothiol ⇌ NADH + H+ + S-Formylmycothiol  (cytosol)
   Genes: 1435342_._4_._peg_._948

236. diacylglycerol kinase (n-C16:1) (rxn08298_c), EC 2.7.1.107
   ATP + 1,2-Diacyl-sn-glycerol dihexadec-9-enoyl ⇌ ADP + 1,2-dihexadec-9-enoyl-sn-glycerol 3-phosphate  (cytosol)
   Genes: 1435342_._4_._peg_._1541

237. CDP-diacylglycerol synthetase (n-C16:1) (rxn08310_c), EC 2.7.7.41
   CTP + 1,2-dihexadec-9-enoyl-sn-glycerol 3-phosphate ⇌ PPi + H+ + CDP-1,2-dihexadec-9-enoylglycerol  (cytosol)
   Genes: 1435342_._4_._peg_._1488

238. cob(II)yrinic acid a,c-diamide reductase (rxn10482_c)
   NAD + H+ + 2 Cob(I)yrinate diamide → NADH + 2 Cob(II)yrinate diamide  (cytosol)

239. Adenosine 3',5'-bisphosphate 3'-phosphohydrolase (rxn00137_c), EC 3.1.3.7
   H2O + Adenosine 3-5-bisphosphate → Phosphate + AMP  (cytosol)

240. 2-octaprenyl-6-methoxyphenol hydroxylase (rxn12224_c)
   O2 + 2-Octaprenyl-6-methoxyphenol → H2O + 2-Octaprenyl-6-methoxy-1,4-benzoquinone  (cytosol)

241. anteisoheptadecanoyl-UDP-glucosyltransferase (monoglucosyl) (rxn10284_c)
   UDP-glucose + 1,2-Dianteisoheptadecanoyl-sn-glycerol → UDP + Monoglucosyl-1,2 dianteisoheptadecanoylglycerol  (cytosol)

242. anteisoheptadecanoyl-UDP-glucosyltransferase (diglucosyl) (rxn10275_c)
   UDP-glucose + Monoglucosyl-1,2 dianteisoheptadecanoylglycerol → UDP + Diglucosyl-1,2 dianteisoheptadecanoylglycerol  (cytosol)

243. anteisoheptadecanoyl-lipoteichoic acid synthesis (n=24), linked, unsubstituted (rxn10293_c), EC 2.7.8.12
   24 CDPglycerol + Diglucosyl-1,2 dianteisoheptadecanoylglycerol ⇌ 24 CMP + 24 H+ + Anteisoheptadecanoyllipoteichoic acid (n=24), linked, unsubstituted  (cytosol)
   Genes: 1435342_._4_._peg_._1527

244. anteisoheptadecanoyl-lipoteichoic acid synthesis (n=24), unlinked, D-alanine substituted (rxn10320_c)
   24 ATP + 24 D-Alanine + Anteisoheptadecanoyllipoteichoic acid (n=24), linked, unsubstituted → 24 PPi + 24 AMP + 48 H+ + Anteisoheptadecanoyllipoteichoic acid (n=24), linked, D-alanine substituted  (cytosol)

245. anteisoheptadecanoyl-lipoteichoic acid synthesis (n=24), linked, glucose substituted (rxn10302_c), EC 2.4.1.52
   24 UDP-glucose + Anteisoheptadecanoyllipoteichoic acid (n=24), linked, unsubstituted → 24 UDP + Anteisoheptadecanoyllipoteichoic acid (n=24), linked, glucose substituted  (cytosol)

246. anteisoheptadecanoyl-lipoteichoic acid synthesis (n=24), linked, N-acetylglucosamine substituted (rxn10311_c), EC 2.7.8.-
   24 UDP-N-acetylglucosamine + Anteisoheptadecanoyllipoteichoic acid (n=24), linked, unsubstituted → 24 UDP + Anteisoheptadecanoyllipoteichoic acid (n=24), linked, N-acetyl-D-glucosamine  (cytosol)

247. Lysophospholipase L2 (2-acylglycerophosphoethanolamine, n-C18:0) (rxn08843_c), EC 3.1.1.5
   H+ + Glycerophosphoethanolamine + ocdca → H2O + 2-Acyl-sn-glycero-3-phosphoethanolamine (n-C18:0)  (cytosol)

248. Phospholipase A1 (phosphatidylethanolamine, n-C18:0) (periplasm) (rxn09135_c), EC 3.1.1.32
   H+ + ocdca + 2-Acyl-sn-glycero-3-phosphoethanolamine (n-C18:0) → H2O + phosphatidylethanolamine dioctadecanoyl  (cytosol)

249. Lysophospholipase L1 (2-acylglycerophosphoglycerol, n-C18:0) (periplasm) (rxn08815_c), EC 3.1.1.5
   H+ + ocdca + Glycerophosphoglycerol → H2O + 1-Acyl-sn-glycero-3-phosphoglycerol octadecanoyl  (cytosol)

250. Phospholipase A2 (phosphatidylglycerol, n-C18:0) (periplasm) (rxn09163_c), EC 3.1.1.4
   H+ + ocdca + 1-Acyl-sn-glycero-3-phosphoglycerol octadecanoyl → H2O + Phosphatidylglycerol dioctadecanoyl  (cytosol)

251. stearoyl-cardiolipin synthase (rxn10336_c)
   2 Phosphatidylglycerol dioctadecanoyl → Glycerol + Stearoylcardiolipin (B. subtilis)  (cytosol)

252. TECA4S (rxn10197_c)
   H2O + 30 UDP-glucose + 30 UDP-N-acetyl-D-galactosamine → 30 UDP + 30 H+ + 30 UMP + tcam  (cytosol)

253. stearoyl-UDP-glucosyltransferase (monoglucosyl) (rxn10282_c)
   UDP-glucose + 1,2-Diacyl-sn-glycerol dioctadecanoyl → UDP + Monoglucosyl-1,2 distearoylglycerol  (cytosol)

254. stearoyl-UDP-glucosyltransferase (diglucosyl) (rxn10273_c)
   UDP-glucose + Monoglucosyl-1,2 distearoylglycerol → UDP + Diglucosyl-1,2 distearoylglycerol  (cytosol)

255. stearoyl-lipoteichoic acid synthesis (n=24), linked, unsubstituted (rxn10291_c), EC 2.7.8.12
   24 CDPglycerol + Diglucosyl-1,2 distearoylglycerol ⇌ 24 CMP + 24 H+ + Stearoyllipoteichoic acid (n=24), linked, unsubstituted  (cytosol)
   Genes: 1435342_._4_._peg_._1527

256. stearoyl-lipoteichoic acid synthesis (n=24), unlinked, D-alanine substituted (rxn10318_c)
   24 ATP + 24 D-Alanine + Stearoyllipoteichoic acid (n=24), linked, unsubstituted → 24 PPi + 24 AMP + 48 H+ + Stearoyllipoteichoic acid (n=24), linked, D-alanine substituted  (cytosol)

257. stearoyl-lipoteichoic acid synthesis (n=24), linked, N-acetylglucosamine substituted (rxn10309_c), EC 2.7.8.-
   24 UDP-N-acetylglucosamine + Stearoyllipoteichoic acid (n=24), linked, unsubstituted → 24 UDP + Stearoyllipoteichoic acid (n=24), linked, N-acetyl-D-glucosamine  (cytosol)

258. stearoyl-lipoteichoic acid synthesis (n=24), linked, glucose substituted (rxn10300_c), EC 2.4.1.52
   24 UDP-glucose + Stearoyllipoteichoic acid (n=24), linked, unsubstituted → 24 UDP + Stearoyllipoteichoic acid (n=24), linked, glucose substituted  (cytosol)

259. 2-octaprenylphenol hydroxylase (rxn12225_c)
   O2 + 2 2-Octaprenylphenol → 2 2-Octaprenyl-6-hydroxyphenol  (cytosol)

260. isoheptadecanoyl-UDP-glucosyltransferase (monoglucosyl) (rxn10283_c)
   UDP-glucose + 1,2-Diisoheptadecanoyl-sn-glycerol → UDP + Monoglucosyl-1,2 diisoheptadecanoylglycerol  (cytosol)

261. isoheptadecanoyl-UDP-glucosyltransferase (diglucosyl) (rxn10274_c)
   UDP-glucose + Monoglucosyl-1,2 diisoheptadecanoylglycerol → UDP + Diglucosyl-1,2 diisoheptadecanoylglycerol  (cytosol)

262. isoheptadecanoyl-lipoteichoic acid synthesis (n=24), linked, unsubstituted (rxn10292_c), EC 2.7.8.12
   24 CDPglycerol + Diglucosyl-1,2 diisoheptadecanoylglycerol ⇌ 24 CMP + 24 H+ + Isoheptadecanoyllipoteichoic acid (n=24), linked, unsubstituted  (cytosol)
   Genes: 1435342_._4_._peg_._1527

263. isoheptadecanoyl-lipoteichoic acid synthesis (n=24), linked, glucose substituted (rxn10301_c), EC 2.4.1.52
   24 UDP-glucose + Isoheptadecanoyllipoteichoic acid (n=24), linked, unsubstituted → 24 UDP + Isoheptadecanoyllipoteichoic acid (n=24), linked, glucose substituted  (cytosol)

264. isoheptadecanoyl-lipoteichoic acid synthesis (n=24), linked, N-acetylglucosamine substituted (rxn10310_c), EC 2.7.8.-
   24 UDP-N-acetylglucosamine + Isoheptadecanoyllipoteichoic acid (n=24), linked, unsubstituted → 24 UDP + Isoheptadecanoyllipoteichoic acid (n=24), linked, N-acetyl-D-glucosamine  (cytosol)

265. isoheptadecanoyl-lipoteichoic acid synthesis (n=24), unlinked, D-alanine substituted (rxn10319_c)
   24 ATP + 24 D-Alanine + Isoheptadecanoyllipoteichoic acid (n=24), linked, unsubstituted → 24 PPi + 24 AMP + 48 H+ + Isoheptadecanoyllipoteichoic acid (n=24), linked, D-alanine substituted  (cytosol)

266. Methyltransferase (rxn11944_c), EC 2.1.1.-
   S-Adenosyl-L-methionine + Tetrahydropteroyltri-L-glutamate → S-Adenosyl-homocysteine + H+ + 5-Methyltetrahydropteroyltri-L-glutamate  (cytosol)
   Genes: 1435342_._4_._peg_._794

267. S-Adenosyl-L-methionine:unsaturated-phospholipid methyltransferase (methenylating) (rxn06372_c), EC 2.1.1.16
   S-Adenosyl-L-methionine + Phospholipid olefinic fatty acid ⇌ S-Adenosyl-homocysteine + H+ + Phospholipid methylene fatty acid  (cytosol)
   Genes: 1435342_._4_._peg_._918

268. precorrin-6Y C5,15-methyltransferase (decarboxylating) (rxn04051_c), EC 2.1.1.132
   CO2 + 2 S-Adenosyl-homocysteine + H+ + Cobalt-precorrin 8 → 2 S-Adenosyl-L-methionine + Cobalt-precorrin 6B  (cytosol)

269. precorrin-5 C1-methyltransferase (rxn04049_c), EC 2.1.1.-
   S-Adenosyl-homocysteine + H+ + Acetaldehyde + Cobalt-precorrin 6 → H2O + S-Adenosyl-L-methionine + Cobalt-precorrin 5  (cytosol)

270. S-adenosylmethione:2-demthylmenaquinone methyltransferase (menaquinone 7) (rxn13661_c)
   S-Adenosyl-homocysteine + H+ + Menaquinone 7 → S-Adenosyl-L-methionine + 2dmmq7  (cytosol)

271. 1,4-dihydroxy-2-naphthoate octaprenyltransferase (rxn05267_c)
   NADH + CO2 + PPi + H+ + 2dmmq7 → NAD + 1-4-Dihydroxy-2-naphthoate + all-trans-Heptaprenyl diphosphate  (cytosol)

272. Cobalt-precorrin-2 C(20)-methyltransferase (rxn04046_c), EC 2.1.1.151
   S-Adenosyl-homocysteine + Cobalt-precorrin 3 → S-Adenosyl-L-methionine + 2 H+ + Cobalt-precorrin 2  (cytosol)

273. biotin-carboxyl-carrier-protein:carbon-dioxide ligase (ADP-forming) (rxn06672_c), EC 6.3.4.14
   ATP + H2CO3 + Holo-[carboxylase] ⇌ ADP + Phosphate + H+ + Carboxybiotin-carboxyl-carrier protein  (cytosol)
   Genes: 1435342_._4_._peg_._1706 and 1435342_._4_._peg_._1708

274. Acetyl-CoA:carbon-dioxide ligase (ADP-forming) (rxn06673_c), EC 6.4.1.2
   Acetyl-CoA + Carboxybiotin-carboxyl-carrier protein → Malonyl-CoA + Holo-[carboxylase]  (cytosol)
   Genes: 1435342_._4_._peg_._1704 and 1435342_._4_._peg_._1705